Faecalibacterium prausnitzii M21/2 (cgj-tang/MAMBO_MCMC_run): Exchange and demand reactions
Organism: Faecalibacterium prausnitzii M21/2
137 reactions.

Boundary reactions, extracellular, both ways: 1,2-Diacyl-sn-glycerol (dioctadecanoyl, n-C18:0); 3-methyl-2-oxopentanoate; acetate; N-acetyl-D-glucosamine; N-acetylneuraminate; Adenosylcobalamin; L-alanine; AMP; L-arabinose; L-asparagine; L-aspartate(1-); Biotin; calcium(2+); Cob(I)alamin; cellobiose; L-cysteinylglycine; Chloride; Co2+; Cu2+; L-cysteine; Deoxycytidine; Fe2+; Fe3+; Folate; Formate; D-Fructose; Fumarate; D-Galactose; D-Glucosamine; D-glucose; L-glutamine; L-glutamate(1-); Glycine; Glycerol; Oxidized glutathione; Reduced glutathione; Guanine; proton; Water; L-histidine; Hypoxanthine; L-isoleucine; Chicory inulin, 30 monosaccharide units (29 fru, 1 glc) on average; potassium; lanosterol; L-leucine; L-lysinium(1+); Maltose; D-Mannose; Melibiose; methanol; L-methionine; L-Methionine Sulfoxide; magnesium; Mn2+; D-Mannitol; Menaquinone 7; Sodium; Nicotinate; pectins; L-phenylalanine; Protoheme; hydrogenphosphate; L-proline; Putrescine; Pyridoxamine; Pyridoxal; Pyridoxine; Ubiquinone-8; Riboflavin; L-serine; Siroheme; sulfate; Spermidine; starch, structure 1 (1,6-{7[1,4-Glc], 4[1,4-Glc]}); Sucrose; Thiamin; L-threonine; Trehalose; L-tryptophan; L-tyrosine; uracil; L-valine; aldehydo-D-xylose; Zinc.

Boundary reactions, extracellular, leaves the system: L-cysteate(1-); acetaldehyde; L-alanyl-L-aspartate; L-alanyl-L-glutamine; L-alanyl-L-glutamate; L-alanylglycine; L-alanyl-L-histidine; L-alanyl-L-leucine; L-alanyl-L-threonine; Arbutin; butyrate; butanesulfonate; Cob(II)alamin; Cadmium; carbon dioxide; chromate; ethanesulfonate; ethanol; Ferrichrome; galactitol; D-Galacturonate; glycolaldehyde; Glycyl-L-asparagine; Glycyl-L-aspartate; Gly-Cys; Glycyl-L-glutamine; Glycyl-L-glutamate; Glycylleucine; Glycyl-L-methionine; Glycylphenylalanine; Glycylproline; Glycyl-L-tyrosine; hexanesulfonate; Hg2+; Isethionic acid; (R)-lactate; Maltohexaose; maltotriose; D-Methionine; L-methionyl-L-alanine; L-methionine-R-sulfoxide; 3-(n-Morpholino)Propanesulfonic Acid; methanesulfonate; Ammonium; O2; propionate; Salicin; D-glucitol; Succinate; sulfoacetate; Taurine.

Boundary reactions, cytosol, leaves the system: Produced biomass.